One subsystem of gapseq_com (YunliEricHsieh/IMIC), a genome-scale metabolic model of an organism or community that the file does not name: 5240 reactions and 2820 genes (part 7 of 25).
The model file names no subsystems; reactions are grouped by the subsystem or pathway that their identifiers have in BiGG, VMH, KEGG or MetaCyc, so a group may be only a fragment of its pathway.

reaction | equation | compartment | EC | gene rule | PMID
MNXR137640_c2 | H+-e0 [extracellular space] + MNXM736618 [extracellular space] → MNXM1 [cytosol_2] + MNXM736618 [cytosol_2] | several | - | HLX44_RS06580 or HLX44_RS12125 | -
rxn90101_c2 | H+-e0 [extracellular space] + MNXM83070 [extracellular space] → MNXM1 [cytosol_2] + MNXM83070 [cytosol_2] | several | - | - | -
MNXR95090_c2 | H+-e0 [extracellular space] + 5-Methylthio-D-ribose-e0 [extracellular space] → MNXM1 [cytosol_2] + MNXM729972 [cytosol_2] | several | - | - | -
MNXR153252_c2 | H+-e0 [extracellular space] + MNXM726638 [cytosol_2] → CO-e0 [extracellular space] + MNXM1 [cytosol_2] | several | - | - | -
MNXR153252_c3_r | CO-e0 [extracellular space] + MNXM1 [cytosol_3] → H+-e0 [extracellular space] + MNXM726638 [cytosol_3] | several | - | - | -
MNXR100951_c2_r | H+-e0 [extracellular space] + MNXM95 [cytosol_2] → K+-e0 [extracellular space] + MNXM1 [cytosol_2] | several | - | HLX44_RS09885 | -
MNXR100657_c2 | K+-e0 [extracellular space] + H2O [cytosol_2] + MNXM3 [cytosol_2] → MNXM1 [cytosol_2] + MNXM9 [cytosol_2] + MNXM40333 [cytosol_2] + MNXM95 [cytosol_2] | several | - | HLX44_RS01055 or HLX44_RS10305 or HLX44_RS14005 or HLX44_RS19790 | -
MNXR101907_c2_r | K+-e0 [extracellular space] + MNXM27 [cytosol_2] → Na+-e0 [extracellular space] + MNXM95 [cytosol_2] | several | - | HLX44_RS01435 | -
MNXR103197_c3 | L-Proline-e0 [extracellular space] + Na+-e0 [extracellular space] → MNXM114 [cytosol_3] + MNXM27 [cytosol_3] | several | - | HLX45_05390 or HLX45_06040 or HLX45_07695 or HLX45_08895 or HLX45_09665 or HLX45_10280 or HLX45_12970 or HLX45_14965 or HLX45_15585 | -
MNXR103197_c3_r | MNXM114 [cytosol_3] + MNXM27 [cytosol_3] → L-Proline-e0 [extracellular space] + Na+-e0 [extracellular space] | several | - | HLX45_06040 or HLX45_07415 or HLX45_07695 or HLX45_08895 or HLX45_09665 or HLX45_12545 or HLX45_12970 or HLX45_14965 or HLX45_12910 | -
MNXR103210_c3 | L-Proline-e0 [extracellular space] + H2O [cytosol_3] + MNXM3 [cytosol_3] → MNXM1 [cytosol_3] + MNXM9 [cytosol_3] + MNXM40333 [cytosol_3] + MNXM114 [cytosol_3] | several | - | HLX45_12970 | -
MNXR146138_c3_r | MNXM1 [cytosol_3] + MNXM114 [cytosol_3] → H+-e0 [extracellular space] + L-Proline-e0 [extracellular space] | several | - | HLX45_10505 | -
MNXR146138_c3 | H+-e0 [extracellular space] + L-Proline-e0 [extracellular space] → MNXM1 [cytosol_3] + MNXM114 [cytosol_3] | several | - | HLX45_12355 | -
MNXR103053_c3_r | MNXM1 [cytosol_3] + MNXM734864 [cytosol_3] → H+-e0 [extracellular space] + MNXM734864 [extracellular space] | several | - | HLX45_07140 | -
MNXR101681_c2_r | 2 H+-e0 [extracellular space] + MNXM2255 [cytosol_2] → Mn2+-e0 [extracellular space] + 2 MNXM1 [cytosol_2] | several | - | HLX44_RS17480 or HLX44_RS19335 | -
MNXR101680_c2 | Mn2+-e0 [extracellular space] + H2O [cytosol_2] + MNXM3 [cytosol_2] → MNXM1 [cytosol_2] + MNXM9 [cytosol_2] + MNXM40333 [cytosol_2] + MNXM2255 [cytosol_2] | several | - | HLX44_RS04800 or HLX44_RS04465 or HLX44_RS06440 or HLX44_RS18805 | -
MNXR101680_c3 | Mn2+-e0 [extracellular space] + H2O [cytosol_3] + MNXM3 [cytosol_3] → MNXM1 [cytosol_3] + MNXM9 [cytosol_3] + MNXM40333 [cytosol_3] + MNXM2255 [cytosol_3] | several | - | HLX45_03785 or HLX45_05670 or HLX45_08590 or HLX45_10470 | -
MNXR102872_c3_r | 2 MNXM1 [cytosol_3] + MNXM9 [cytosol_3] → 2 H+-e0 [extracellular space] + Phosphate-e0 [extracellular space] | several | - | HLX45_11920 or HLX45_14905 or HLX45_15315 | -
MNXR96796_c2_r | H+-e0 [extracellular space] + 2 MNXM735978 [cytosol_2] → 2 Cl--e0 [extracellular space] + MNXM1 [cytosol_2] | several | - | HLX44_RS03590 or HLX44_RS20205 | -
MNXR96796_c9 | 2 Cl--e0 [extracellular space] + MNXM1 [cytosol_9] → H+-e0 [extracellular space] + 2 MNXM735978 [cytosol_9] | several | - | HLX52_04970 or HLX52_14020 or HLX52_14405 | -
MNXR101508_c2_r | 2 H+-e0 [extracellular space] + MNXM653 [cytosol_2] → Mg-e0 [extracellular space] + 2 MNXM1 [cytosol_2] | several | - | HLX44_RS15625 | -
Mg2+-importing ATPase | ATP-c0 [c 8] + H2O-c0 [c 8] + Mg-e0 [extracellular space] → H+-c0 [c 8] + ADP-c0 [c 8] + Mg-c0 [c 8] + Phosphate-c0 [c 8] | several | - | HLX50_20470 | -
MNXR101505_c2 | Mg-e0 [extracellular space] + H2O [cytosol_2] + MNXM3 [cytosol_2] → MNXM1 [cytosol_2] + MNXM9 [cytosol_2] + MNXM40333 [cytosol_2] + MNXM653 [cytosol_2] | several | - | HLX44_RS06395 | -
MNXR101505_c3 | Mg-e0 [extracellular space] + H2O [cytosol_3] + MNXM3 [cytosol_3] → MNXM1 [cytosol_3] + MNXM9 [cytosol_3] + MNXM40333 [cytosol_3] + MNXM653 [cytosol_3] | several | - | HLX45_07175 or HLX45_08435 | -
MNXR188273_c3_r | MNXM1 [cytosol_3] + MNXM1103335 [cytosol_3] → H+-e0 [extracellular space] + MNXM1103335 [extracellular space] | several | - | HLX45_14905 | -
MNXR188273_c3 | H+-e0 [extracellular space] + MNXM1103335 [extracellular space] → MNXM1 [cytosol_3] + MNXM1103335 [cytosol_3] | several | - | HLX45_06040 or HLX45_07415 or HLX45_07695 or HLX45_08895 or HLX45_09665 or HLX45_12545 or HLX45_12970 or HLX45_14965 or HLX45_12910 | -
MNXR190595_c3_r | MNXM1 [cytosol_3] + MNXM1105760 [cytosol_3] → H+-e0 [extracellular space] + MNXM1105760 [extracellular space] | several | - | HLX45_11920 or HLX45_14905 | -
MNXR190595_c3 | H+-e0 [extracellular space] + MNXM1105760 [extracellular space] → MNXM1 [cytosol_3] + MNXM1105760 [cytosol_3] | several | - | HLX45_06040 or HLX45_07415 or HLX45_07695 or HLX45_08895 or HLX45_09665 or HLX45_12545 or HLX45_12970 or HLX45_14965 or HLX45_04935 | -
MNXR100334_c3_r | MNXM1 [cytosol_3] + MNXM222 [cytosol_3] → H+-e0 [extracellular space] + MNXM222 [extracellular space] | several | - | HLX45_08945 | -
MNXR142948_c2_r | H+-e0 [extracellular space] + Deoxycholate-e0 [extracellular space] → MNXM1 [cytosol_2] + MNXM738432 [cytosol_2] | several | - | - | -
MNXR105409_c2_r | H+-e0 [extracellular space] + Cholate-e0 [extracellular space] → MNXM1 [cytosol_2] + MNXM735592 [cytosol_2] | several | - | - | -
MNXR100822_c3 | H+-e0 [extracellular space] + L-Isoleucine-e0 [extracellular space] → MNXM1 [cytosol_3] + MNXM728337 [cytosol_3] | several | - | HLX45_06190 or HLX45_06625 or HLX45_11600 | -
MNXR95429_c3_r | MNXM1 [cytosol_3] + MNXM26 [cytosol_3] → H+-e0 [extracellular space] + Acetate-e0 [extracellular space] | several | - | HLX45_08585 | -
MNXR95953_c3 | H+-e0 [extracellular space] + L-Arginine-e0 [extracellular space] → MNXM1 [cytosol_3] + MNXM739527 [cytosol_3] | several | - | HLX45_06040 or HLX45_07415 or HLX45_07695 or HLX45_08895 or HLX45_09665 or HLX45_12545 or HLX45_12970 or HLX45_14965 or HLX45_02620 | -
MNXR99621_c3_r | MNXM1 [cytosol_3] + MNXM39 [cytosol_3] → H+-e0 [extracellular space] + MNXM39 [extracellular space] | several | - | HLX45_07865 | -
MNXR101267_c3 | H+-e0 [extracellular space] + MNXM1106164 [cytosol_3] → L-Lysine-e0 [extracellular space] + MNXM1 [cytosol_3] | several | - | HLX45_12910 | -
MNXR101265_c3 | L-Lysine-e0 [extracellular space] + H2O [cytosol_3] + MNXM3 [cytosol_3] → MNXM1 [cytosol_3] + MNXM9 [cytosol_3] + MNXM40333 [cytosol_3] + MNXM1106164 [cytosol_3] | several | - | HLX45_07415 or HLX45_13215 | -
MNXR101266_c3_r | MNXM1 [cytosol_3] + MNXM1106164 [cytosol_3] → H+-e0 [extracellular space] + L-Lysine-e0 [extracellular space] | several | - | HLX45_02420 or HLX45_04245 or HLX45_08945 or HLX45_15005 | -
MNXR101266_c3 | H+-e0 [extracellular space] + L-Lysine-e0 [extracellular space] → MNXM1 [cytosol_3] + MNXM1106164 [cytosol_3] | several | - | - | -
MNXR94994_c3_r | MNXM1 [cytosol_3] + MNXM192 [cytosol_3] → H+-e0 [extracellular space] + GABA-e0 [extracellular space] | several | - | HLX45_06190 | -
MNXR94994_c3 | H+-e0 [extracellular space] + GABA-e0 [extracellular space] → MNXM1 [cytosol_3] + MNXM192 [cytosol_3] | several | - | HLX45_02095 | -
MNXR100209_c3_r | MNXM1 [cytosol_3] + MNXM341 [cytosol_3] → H+-e0 [extracellular space] + GLCN-e0 [extracellular space] | several | - | HLX45_00700 or HLX45_04245 or HLX45_08585 | -
MNXR146002_c3 | H+-e0 [extracellular space] + MNXM741664 [extracellular space] → MNXM1 [cytosol_3] + MNXM741664 [cytosol_3] | several | - | HLX45_06040 or HLX45_07415 or HLX45_07695 or HLX45_08895 or HLX45_09665 or HLX45_12545 or HLX45_12970 or HLX45_14965 or HLX45_12910 | -
MNXR100309_c3_r | MNXM1 [cytosol_3] + MNXM66 [cytosol_3] → H+-e0 [extracellular space] + MNXM66 [extracellular space] | several | - | HLX45_06190 | -
MNXR104352_c3 | H+-e0 [extracellular space] + L-Serine-e0 [extracellular space] → MNXM1 [cytosol_3] + MNXM737787 [cytosol_3] | several | - | HLX45_06040 or HLX45_07415 or HLX45_07695 or HLX45_08895 or HLX45_09665 or HLX45_12545 or HLX45_12970 or HLX45_14965 or HLX45_12910 | -
MNXR100315_c3_r | MNXM1 [cytosol_3] + MNXM289 [cytosol_3] → H+-e0 [extracellular space] + BET-e0 [extracellular space] | several | - | HLX45_11695 | -
MNXR103053_c3 | H+-e0 [extracellular space] + MNXM734864 [extracellular space] → MNXM1 [cytosol_3] + MNXM734864 [cytosol_3] | several | - | HLX45_06040 or HLX45_07415 or HLX45_07695 or HLX45_08895 or HLX45_09665 or HLX45_12545 or HLX45_12970 or HLX45_14965 or HLX45_12910 | -
MNXR100368_c3_r | MNXM1 [cytosol_3] + MNXM29 [cytosol_3] → H+-e0 [extracellular space] + Glycine-e0 [extracellular space] | several | - | HLX45_05125 | -
MNXR102872_c3 | 2 H+-e0 [extracellular space] + Phosphate-e0 [extracellular space] → 2 MNXM1 [cytosol_3] + MNXM9 [cytosol_3] | several | - | HLX45_06040 or HLX45_07415 or HLX45_07695 or HLX45_08895 or HLX45_09665 or HLX45_12545 or HLX45_12970 or HLX45_14965 or HLX45_12910 | -
MNXR101277_c3_r | MNXM1 [cytosol_3] + MNXM731835 [cytosol_3] → H+-e0 [extracellular space] + L-Lactate-e0 [extracellular space] | several | - | HLX45_05965 | -
MNXR103385_c3 | H+-e0 [extracellular space] + Pyruvate-e0 [extracellular space] → MNXM1 [cytosol_3] + MNXM23 [cytosol_3] | several | - | HLX45_05965 or HLX45_09295 or HLX45_10565 or HLX45_15170 | -
MNXR101993_c3_r | MNXM1 [cytosol_3] + MNXM732398 [cytosol_3] → H+-e0 [extracellular space] + MNXM732398 [extracellular space] | several | - | - | -
MNXR99621_c3 | H+-e0 [extracellular space] + MNXM39 [extracellular space] → MNXM1 [cytosol_3] + MNXM39 [cytosol_3] | several | - | HLX45_05965 or HLX45_10565 | -
MNXR102224_c3_r | MNXM1 [cytosol_3] + MNXM741175 [cytosol_3] → H+-e0 [extracellular space] + Ornithine-e0 [extracellular space] | several | - | HLX45_10505 | -
MNXR100209_c3 | H+-e0 [extracellular space] + GLCN-e0 [extracellular space] → MNXM1 [cytosol_3] + MNXM341 [cytosol_3] | several | - | HLX45_00355 or HLX45_00790 or HLX45_04650 or HLX45_12355 or HLX45_13240 or HLX45_13340 or HLX45_14090 | -
MNXR146309_c3_r | MNXM1 [cytosol_3] + MNXM733623 [cytosol_3] → H+-e0 [extracellular space] + L-Rhamnose-e0 [extracellular space] | several | - | HLX45_01695 or HLX45_06475 or HLX45_06805 | -
MNXR100309_c3 | H+-e0 [extracellular space] + MNXM66 [extracellular space] → MNXM1 [cytosol_3] + MNXM66 [cytosol_3] | several | - | HLX45_00355 or HLX45_05000 or HLX45_05010 or HLX45_07255 or HLX45_07430 or HLX45_10780 or HLX45_10955 | -
MNXR97798_c3_r | MNXM1 [cytosol_3] + MNXM694 [cytosol_3] → H+-e0 [extracellular space] + MNXM694 [extracellular space] | several | - | HLX45_08380 | -
MNXR100315_c3 | H+-e0 [extracellular space] + BET-e0 [extracellular space] → MNXM1 [cytosol_3] + MNXM289 [cytosol_3] | several | - | HLX45_08585 | -
MNXR104466_c3_r | 2 MNXM1 [cytosol_3] + MNXM58 [cytosol_3] → 2 H+-e0 [extracellular space] + Sulfate-e0 [extracellular space] | several | - | HLX45_05170 | -
MNXR100368_c3 | H+-e0 [extracellular space] + Glycine-e0 [extracellular space] → MNXM1 [cytosol_3] + MNXM29 [cytosol_3] | several | - | HLX45_00660 or HLX45_11600 or HLX45_11920 | -
MNXR146607_c3_r | MNXM1 [cytosol_3] + MNXM741553 [cytosol_3] → H+-e0 [extracellular space] + L-Tryptophan-e0 [extracellular space] | several | - | HLX45_07505 | -
MNXR101491_c3 | H+-e0 [extracellular space] + MNXM738804 [cytosol_3] → L-Methionine-e0 [extracellular space] + MNXM1 [cytosol_3] | several | - | HLX45_02255 or HLX45_10565 | -
MNXR105188_c3_r | MNXM1 [cytosol_3] + MNXM199 [cytosol_3] → H+-e0 [extracellular space] + L-Valine-e0 [extracellular space] | several | - | HLX45_12980 | -
MNXR105187_c3 | L-Valine-e0 [extracellular space] + H2O [cytosol_3] + MNXM3 [cytosol_3] → MNXM1 [cytosol_3] + MNXM9 [cytosol_3] + MNXM40333 [cytosol_3] + MNXM199 [cytosol_3] | several | - | HLX45_05125 | -
MNXR105189_c3_r | MNXM199 [cytosol_3] + MNXM27 [cytosol_3] → L-Valine-e0 [extracellular space] + Na+-e0 [extracellular space] | several | - | HLX45_06040 or HLX45_07415 or HLX45_07695 or HLX45_08895 or HLX45_09665 or HLX45_12545 or HLX45_12970 or HLX45_14965 or HLX45_12910 | -
MNXR105189_c3 | L-Valine-e0 [extracellular space] + Na+-e0 [extracellular space] → MNXM199 [cytosol_3] + MNXM27 [cytosol_3] | several | - | HLX45_06190 | -
MNXR102849_c3_r | MNXM9 [cytosol_3] + 2 MNXM27 [cytosol_3] → 2 Na+-e0 [extracellular space] + Phosphate-e0 [extracellular space] | several | - | HLX45_11470 | -
MNXR100823_c3 | Na+-e0 [extracellular space] + L-Isoleucine-e0 [extracellular space] → MNXM728337 [cytosol_3] + MNXM27 [cytosol_3] | several | - | HLX45_06190 | -
MNXR100823_c3_r | MNXM728337 [cytosol_3] + MNXM27 [cytosol_3] → Na+-e0 [extracellular space] + L-Isoleucine-e0 [extracellular space] | several | - | HLX45_06040 or HLX45_07415 or HLX45_07695 or HLX45_08895 or HLX45_09665 or HLX45_12545 or HLX45_12970 or HLX45_14965 or HLX45_12910 | -
MNXR152868_c3 | Acetate-e0 [extracellular space] + Na+-e0 [extracellular space] → MNXM26 [cytosol_3] + MNXM27 [cytosol_3] | several | - | (HLX45_02455 or HLX45_07505 or HLX45_08675) and HLX45_05000 and HLX45_05005 and HLX45_05010 | -
MNXR152868_c3_r | MNXM26 [cytosol_3] + MNXM27 [cytosol_3] → Acetate-e0 [extracellular space] + Na+-e0 [extracellular space] | several | - | HLX45_02620 | -
MNXR95429_c9 | H+-e0 [extracellular space] + Acetate-e0 [extracellular space] → MNXM1 [cytosol_9] + MNXM26 [cytosol_9] | several | - | HLX52_04370 or HLX52_04380 or HLX52_05380 or HLX52_09675 or HLX52_09680 | -
MNXR159701_e9 | Mn2+-e0 [extracellular space] + MNXM40333 [cytosol_9] + MNXM9 [cytosol_9] + MNXM1 [cytosol_9] → MNXM3 [cytosol_9] + H2O [cytosol_9] + MNXM2255 [cytosol_9] | several | - | HLX52_13425 | -
MNXR134801_c9 | Heme-e0 [extracellular space] + MNXM3 [cytosol_9] + H2O [cytosol_9] → MNXM40333 [cytosol_9] + MNXM9 [cytosol_9] + MNXM1 [cytosol_9] + MNXM78362 [cytosol_9] | several | - | HLX52_06990 or HLX52_11410 or HLX52_12560 | -
MNXR100951_c9 | K+-e0 [extracellular space] + MNXM1 [cytosol_9] → H+-e0 [extracellular space] + MNXM95 [cytosol_9] | several | - | (HLX52_04130 or HLX52_05670) and (HLX52_05510 or HLX52_09610 or HLX52_11505 or HLX52_12915) and HLX52_09335 | -
MNXR102224_c3 | H+-e0 [extracellular space] + Ornithine-e0 [extracellular space] → MNXM1 [cytosol_3] + MNXM741175 [cytosol_3] | several | - | HLX45_05965 | -
MNXR105271_c3_r | MNXM1 [cytosol_3] + MNXM169454 [cytosol_3] → H+-e0 [extracellular space] + Xylose-e0 [extracellular space] | several | - | HLX45_14455 | -
MNXR105268_c3 | Xylose-e0 [extracellular space] + H2O [cytosol_3] + MNXM3 [cytosol_3] → MNXM1 [cytosol_3] + MNXM9 [cytosol_3] + MNXM40333 [cytosol_3] + MNXM169454 [cytosol_3] | several | - | HLX45_11930 | -
MNXR96353_c3_r | MNXM1 [cytosol_3] + MNXM458 [cytosol_3] → H+-e0 [extracellular space] + Butyrate-e0 [extracellular space] | several | - | HLX45_01320 or HLX45_07520 | -
MNXR146309_c3 | H+-e0 [extracellular space] + L-Rhamnose-e0 [extracellular space] → MNXM1 [cytosol_3] + MNXM733623 [cytosol_3] | several | - | HLX45_11295 | -
MNXR104121_c3_r | MNXM1 [cytosol_3] + MNXM1820 [cytosol_3] → H+-e0 [extracellular space] + MNXM1820 [extracellular space] | several | - | HLX45_01320 or HLX45_07520 | -
MNXR104121_c3 | H+-e0 [extracellular space] + MNXM1820 [extracellular space] → MNXM1 [cytosol_3] + MNXM1820 [cytosol_3] | several | - | HLX45_07185 | -
MNXR151452_c3_r | MNXM1 [cytosol_3] + MNXM1106903 [cytosol_3] → H+-e0 [extracellular space] + MNXM1106903 [extracellular space] | several | - | - | -
MNXR151452_c3 | H+-e0 [extracellular space] + MNXM1106903 [extracellular space] → MNXM1 [cytosol_3] + MNXM1106903 [cytosol_3] | several | - | HLX45_13405 | -
MNXR96497_c3_r | Cd2+-e0 [extracellular space] + MNXM1 [cytosol_3] → H+-e0 [extracellular space] + MNXM733186 [cytosol_3] | several | - | HLX45_02620 | -
MNXR97798_c3 | H+-e0 [extracellular space] + MNXM694 [extracellular space] → MNXM1 [cytosol_3] + MNXM694 [cytosol_3] | several | - | HLX45_08530 or HLX45_13120 | -
MNXR96820_c3_r | Co2+-e0 [extracellular space] + 2 MNXM1 [cytosol_3] → 2 H+-e0 [extracellular space] + MNXM90960 [cytosol_3] | several | - | HLX45_02620 | -
MNXR104466_c3 | 2 H+-e0 [extracellular space] + Sulfate-e0 [extracellular space] → 2 MNXM1 [cytosol_3] + MNXM58 [cytosol_3] | several | - | (HLX45_03105 and (HLX45_05455 or HLX45_05470) and HLX45_06115) or HLX45_11895 | -
MNXR96907_c3_r | MNXM1 [cytosol_3] + MNXM1105737 [cytosol_3] → H+-e0 [extracellular space] + Carnitine-e0 [extracellular space] | several | - | HLX45_02620 | -
MNXR96905_c3 | Carnitine-e0 [extracellular space] + H2O [cytosol_3] + MNXM3 [cytosol_3] → MNXM1 [cytosol_3] + MNXM9 [cytosol_3] + MNXM40333 [cytosol_3] + MNXM1105737 [cytosol_3] | several | - | HLX45_07895 | -
MNXR144617_c3_r | MNXM1 [cytosol_3] + MNXM724515 [cytosol_3] → H+-e0 [extracellular space] + MNXM724515 [extracellular space] | several | - | HLX45_12980 | -
MNXR104497_c3 | H+-e0 [extracellular space] + MNXM124 [cytosol_3] → Spermidine-e0 [extracellular space] + MNXM1 [cytosol_3] | several | - | HLX45_00040 and (HLX45_01555 or HLX45_04390 or HLX45_09090) and HLX45_09095 | -
MNXR104494_c3 | Spermidine-e0 [extracellular space] + H2O [cytosol_3] + MNXM3 [cytosol_3] → MNXM1 [cytosol_3] + MNXM9 [cytosol_3] + MNXM40333 [cytosol_3] + MNXM124 [cytosol_3] | several | - | HLX45_14905 | -
MNXR135764_c3_r | Cu2+-e0 [extracellular space] + MNXM1 [cytosol_3] → H+-e0 [extracellular space] + MNXM731166 [cytosol_3] | several | - | HLX45_12345 | -
MNXR146607_c3 | H+-e0 [extracellular space] + L-Tryptophan-e0 [extracellular space] → MNXM1 [cytosol_3] + MNXM741553 [cytosol_3] | several | - | HLX45_03705 or HLX45_09435 | -
MNXR97325_c3_r | MNXM1 [cytosol_3] + MNXM647 [cytosol_3] → H+-e0 [extracellular space] + Deoxyguanosine-e0 [extracellular space] | several | - | HLX45_14905 | -
MNXR105188_c3 | H+-e0 [extracellular space] + L-Valine-e0 [extracellular space] → MNXM1 [cytosol_3] + MNXM199 [cytosol_3] | several | - | HLX45_01425 and (HLX45_01700 or HLX45_06480 or HLX45_09640 or HLX45_11805) | -
MNXR97838_c3_r | MNXM1 [cytosol_3] + MNXM731834 [cytosol_3] → H+-e0 [extracellular space] + D-Lactate-e0 [extracellular space] | several | - | - | -
MNXR105271_c3 | H+-e0 [extracellular space] + Xylose-e0 [extracellular space] → MNXM1 [cytosol_3] + MNXM169454 [cytosol_3] | several | - | HLX45_06810 and HLX45_06815 and HLX45_06910 | -
MNXR97820_c3_r | MNXM1 [cytosol_3] + MNXM492 [cytosol_3] → H+-e0 [extracellular space] + MNXM492 [extracellular space] | several | - | HLX45_15315 | -
MNXR96353_c3 | H+-e0 [extracellular space] + Butyrate-e0 [extracellular space] → MNXM1 [cytosol_3] + MNXM458 [cytosol_3] | several | - | HLX45_00780 | -
MNXR100803_c3_r | MNXM1 [cytosol_3] + MNXM1565 [cytosol_3] → H+-e0 [extracellular space] + MNXM1565 [extracellular space] | several | - | HLX45_06190 or HLX45_06625 or HLX45_11600 | -
MNXR100803_c3 | H+-e0 [extracellular space] + MNXM1565 [extracellular space] → MNXM1 [cytosol_3] + MNXM1565 [cytosol_3] | several | - | HLX45_13705 | -
MNXR101956_c3_r | Ni2+-e0 [extracellular space] + 2 MNXM1 [cytosol_3] → 2 H+-e0 [extracellular space] + MNXM731950 [cytosol_3] | several | - | HLX45_08530 or HLX45_13120 | -
MNXR103340_c3 | H+-e0 [extracellular space] + Putrescine-e0 [extracellular space] → MNXM1 [cytosol_3] + MNXM118 [cytosol_3] | several | - | HLX45_04145 | -
MNXR103341_c3 | H+-e0 [extracellular space] + MNXM118 [cytosol_3] → Putrescine-e0 [extracellular space] + MNXM1 [cytosol_3] | several | - | HLX45_00510 or HLX45_00700 or HLX45_04245 or HLX45_05470 or HLX45_05535 or HLX45_05920 or HLX45_08585 or HLX45_10550 or HLX45_11695 or HLX45_13480 or HLX45_14905 | -
MNXR103338_c3 | Putrescine-e0 [extracellular space] + H2O [cytosol_3] + MNXM3 [cytosol_3] → MNXM1 [cytosol_3] + MNXM9 [cytosol_3] + MNXM40333 [cytosol_3] + MNXM118 [cytosol_3] | several | - | HLX45_12970 | -
MNXR105278_c3_r | Zn2+-e0 [extracellular space] + 2 MNXM1 [cytosol_3] → 2 H+-e0 [extracellular space] + MNXM729215 [cytosol_3] | several | - | HLX45_01400 or HLX45_02140 or HLX45_05525 or HLX45_06820 or HLX45_07510 or HLX45_13045 or HLX45_13260 | -
MNXR95954_c3 | H+-e0 [extracellular space] + MNXM739527 [cytosol_3] → L-Arginine-e0 [extracellular space] + MNXM1 [cytosol_3] | several | - | HLX45_07505 | -
MNXR138863_c3_r | MNXM1 [cytosol_3] + MNXM730135 [cytosol_3] → H+-e0 [extracellular space] + Thiamin-e0 [extracellular space] | several | - | HLX45_04700 | -
MNXR153059_c3 | 4 H+-e0 [extracellular space] + MNXM9 [cytosol_3] + MNXM40333 [cytosol_3] → 3 MNXM1 [cytosol_3] + H2O [cytosol_3] + MNXM3 [cytosol_3] | several | - | HLX45_07505 | -
MNXR101490_c3_r | MNXM1 [cytosol_3] + MNXM738804 [cytosol_3] → H+-e0 [extracellular space] + L-Methionine-e0 [extracellular space] | several | - | HLX45_04700 | -
MNXR96497_c3 | H+-e0 [extracellular space] + MNXM733186 [cytosol_3] → Cd2+-e0 [extracellular space] + MNXM1 [cytosol_3] | several | - | HLX45_07505 | -
MNXR178938_c3_r | MNXM1 [cytosol_3] + MNXM1106000 [cytosol_3] → H+-e0 [extracellular space] + Maltose-e0 [extracellular space] | several | - | HLX45_05390 or HLX45_06040 or HLX45_07695 or HLX45_08895 or HLX45_09665 or HLX45_10280 or HLX45_12970 or HLX45_14965 or HLX45_15585 | -
MNXR174892_c3 | Maltose-e0 [extracellular space] + H2O [cytosol_3] + MNXM3 [cytosol_3] → MNXM1 [cytosol_3] + MNXM9 [cytosol_3] + MNXM40333 [cytosol_3] + MNXM1106000 [cytosol_3] | several | - | HLX45_08080 | -
MNXR151242_c3_r | MNXM1 [cytosol_3] + MNXM738068 [cytosol_3] → H+-e0 [extracellular space] + L-Cysteine-e0 [extracellular space] | several | - | HLX45_05390 or HLX45_06040 or HLX45_07695 or HLX45_08895 or HLX45_09665 or HLX45_10280 or HLX45_12970 or HLX45_14965 or HLX45_15585 | -
MNXR96820_c3 | 2 H+-e0 [extracellular space] + MNXM90960 [cytosol_3] → Co2+-e0 [extracellular space] + 2 MNXM1 [cytosol_3] | several | - | HLX45_08380 | -
MNXR151629_c3_r | MNXM1 [cytosol_3] + MNXM735208 [cytosol_3] → H+-e0 [extracellular space] + MNXM735208 [extracellular space] | several | - | HLX45_00865 | -
MNXR96907_c3 | H+-e0 [extracellular space] + Carnitine-e0 [extracellular space] → MNXM1 [cytosol_3] + MNXM1105737 [cytosol_3] | several | - | HLX45_08380 | -
MNXR136624_c3_r | MNXM1 [cytosol_3] + MNXM216 [cytosol_3] → H+-e0 [extracellular space] + MNXM216 [extracellular space] | several | - | HLX45_14455 | -
MNXR144617_c3 | H+-e0 [extracellular space] + MNXM724515 [extracellular space] → MNXM1 [cytosol_3] + MNXM724515 [cytosol_3] | several | - | HLX45_08380 | -
MNXR104731_c3_r | MNXM1 [cytosol_3] + MNXM282 [cytosol_3] → H+-e0 [extracellular space] + MNXM282 [extracellular space] | several | - | HLX45_06180 | -
MNXR135764_c3 | H+-e0 [extracellular space] + MNXM731166 [cytosol_3] → Cu2+-e0 [extracellular space] + MNXM1 [cytosol_3] | several | - | HLX45_08380 | -
rxn90101_c3_r | MNXM1 [cytosol_3] + MNXM83070 [cytosol_3] → H+-e0 [extracellular space] + MNXM83070 [extracellular space] | several | - | - | -
MNXR97325_c3 | H+-e0 [extracellular space] + Deoxyguanosine-e0 [extracellular space] → MNXM1 [cytosol_3] + MNXM647 [cytosol_3] | several | - | HLX45_02620 | -
rxn90102_c3_r | MNXM1 [cytosol_3] + MNXM13761 [cytosol_3] → H+-e0 [extracellular space] + MNXM13761 [extracellular space] | several | - | - | -
rxn90102_c3 | H+-e0 [extracellular space] + MNXM13761 [extracellular space] → MNXM1 [cytosol_3] + MNXM13761 [cytosol_3] | several | - | - | -
MNXR95090_c3_r | MNXM1 [cytosol_3] + MNXM729972 [cytosol_3] → H+-e0 [extracellular space] + 5-Methylthio-D-ribose-e0 [extracellular space] | several | - | - | -
MNXR97838_c3 | H+-e0 [extracellular space] + D-Lactate-e0 [extracellular space] → MNXM1 [cytosol_3] + MNXM731834 [cytosol_3] | several | - | - | -
MNXR97820_c3 | H+-e0 [extracellular space] + MNXM492 [extracellular space] → MNXM1 [cytosol_3] + MNXM492 [cytosol_3] | several | - | - | -
MNXR135804_c3 | H+-e0 [extracellular space] + Decanoate-e0 [extracellular space] + MNXM3 [cytosol_3] + MNXM727276 [cytosol_3] → 2 MNXM1 [cytosol_3] + MNXM11 [cytosol_3] + MNXM728294 [cytosol_3] + MNXM1092836 [cytosol_3] | several | - | HLX45_11295 | -
MNXR135805_c3 | H+-e0 [extracellular space] + ddca-e0 [extracellular space] + MNXM3 [cytosol_3] + MNXM727276 [cytosol_3] → 2 MNXM1 [cytosol_3] + MNXM11 [cytosol_3] + MNXM728294 [cytosol_3] + MNXM1104435 [cytosol_3] | several | - | HLX45_11295 | -
MNXR188940_c3 | H+-e0 [extracellular space] + Myristic acid-e0 [extracellular space] + MNXM3 [cytosol_3] + MNXM727276 [cytosol_3] → 2 MNXM1 [cytosol_3] + MNXM11 [cytosol_3] + MNXM1104283 [cytosol_3] + MNXM728294 [cytosol_3] | several | - | HLX45_12345 | -
MNXR135807_c3 | H+-e0 [extracellular space] + tetradecenoate-e0 [extracellular space] + MNXM3 [cytosol_3] + MNXM727276 [cytosol_3] → MNXM1 [cytosol_3] + MNXM11 [cytosol_3] + MNXM728294 [cytosol_3] + MNXM83848 [cytosol_3] | several | - | HLX45_02595 or HLX45_06575 | -
MNXR188609_c3 | H+-e0 [extracellular space] + Palmitate-e0 [extracellular space] + MNXM3 [cytosol_3] + MNXM727276 [cytosol_3] → 2 MNXM1 [cytosol_3] + MNXM11 [cytosol_3] + MNXM728294 [cytosol_3] + MNXM1106160 [cytosol_3] | several | - | HLX45_14905 | -
MNXR135808_c3 | H+-e0 [extracellular space] + hexadecenoate-e0 [extracellular space] + MNXM3 [cytosol_3] + MNXM727276 [cytosol_3] → MNXM1 [cytosol_3] + MNXM11 [cytosol_3] + MNXM728294 [cytosol_3] + MNXM56353 [cytosol_3] | several | - | HLX45_00510 or HLX45_06190 or HLX45_14905 | -
MNXR188563_c3 | H+-e0 [extracellular space] + ocdca-e0 [extracellular space] + MNXM3 [cytosol_3] + MNXM727276 [cytosol_3] → 2 MNXM1 [cytosol_3] + MNXM11 [cytosol_3] + MNXM728294 [cytosol_3] + MNXM1104352 [cytosol_3] | several | - | - | -
MNXR135809_c3 | H+-e0 [extracellular space] + octadecenoate-e0 [extracellular space] + MNXM3 [cytosol_3] + MNXM727276 [cytosol_3] → MNXM1 [cytosol_3] + MNXM11 [cytosol_3] + 2 MNXM1105956 [cytosol_3] + MNXM728294 [cytosol_3] | several | - | HLX45_15315 | -
MNXR135810_c3 | H+-e0 [extracellular space] + Hexanoate-e0 [extracellular space] + MNXM3 [cytosol_3] + MNXM727276 [cytosol_3] → 2 MNXM1 [cytosol_3] + MNXM11 [cytosol_3] + MNXM728294 [cytosol_3] + MNXM1103616 [cytosol_3] | several | - | HLX45_01695 or HLX45_06475 or HLX45_06805 | -
MNXR135811_c3 | H+-e0 [extracellular space] + octanoate-e0 [extracellular space] + MNXM3 [cytosol_3] + MNXM727276 [cytosol_3] → 2 MNXM1 [cytosol_3] + MNXM11 [cytosol_3] + MNXM1093479 [cytosol_3] + MNXM728294 [cytosol_3] | several | - | HLX45_02410 | -
MNXR99506_c3 | H+-e0 [extracellular space] + MNXM726711 [cytosol_3] → Fe2+-e0 [extracellular space] + MNXM1 [cytosol_3] | several | - | HLX45_01695 | -
transport of fe+2 [extraorganism-cytosol](secondary symport) | H+-e0 [extracellular space] + Fe2+-e0 [extracellular space] → MNXM1 [cytosol_3] + MNXM726711 [cytosol_3] | several | - | HLX45_11695 | -
MNXR99504_c9 | Fe2+-e0 [extracellular space] + MNXM3 [cytosol_9] + H2O [cytosol_9] → MNXM40333 [cytosol_9] + MNXM9 [cytosol_9] + MNXM1 [cytosol_9] + MNXM726711 [cytosol_9] | several | - | HLX52_05720 or HLX52_10810 or HLX52_12600 | -
MNXR97031_c9 | 2 MNXM1 [cytosol_9] + 0.5 MNXM735438 [cytosol_9] + MNXM191 [cytosol_9] → 2 H+-e0 [extracellular space] + H2O [cytosol_9] + MNXM232 [cytosol_9] | several | - | - | -
MNXR101956_c3 | 2 H+-e0 [extracellular space] + MNXM731950 [cytosol_3] → Ni2+-e0 [extracellular space] + 2 MNXM1 [cytosol_3] | several | - | HLX45_05170 | -
MNXR101959_c9 | Ni2+-e0 [extracellular space] + MNXM3 [cytosol_9] + H2O [cytosol_9] → MNXM40333 [cytosol_9] + MNXM9 [cytosol_9] + MNXM1 [cytosol_9] + MNXM731950 [cytosol_9] | several | - | HLX52_13605 | -
MNXR100753_c9 | 2 MNXM1 [cytosol_9] + MNXM1108018 [cytosol_9] + MNXM232 [cytosol_9] → 2 H+-e0 [extracellular space] + MNXM191 [cytosol_9] | several | - | (HLX52_01280 and HLX52_11880 and HLX52_11890) or HLX52_03705 | -
MNXR142538_c9 | 2 MNXM731953 [cytosol_9] + MNXM191 [cytosol_9] → 2 H+-e0 [extracellular space] + 2 MNXM731962 [cytosol_9] + MNXM232 [cytosol_9] | several | - | HLX52_06985 | -
MNXR105278_c3 | 2 H+-e0 [extracellular space] + MNXM729215 [cytosol_3] → Zn2+-e0 [extracellular space] + 2 MNXM1 [cytosol_3] | several | - | HLX45_04245 | -
MNXR105281_c9 | Zn2+-e0 [extracellular space] + MNXM3 [cytosol_9] + H2O [cytosol_9] → MNXM40333 [cytosol_9] + MNXM9 [cytosol_9] + MNXM1 [cytosol_9] + MNXM729215 [cytosol_9] | several | - | HLX52_04005 | -
MNXR100754_c9 | 2 MNXM1 [cytosol_9] + MNXM1108018 [cytosol_9] + MNXM509 [cytosol_9] → 2 H+-e0 [extracellular space] + MNXM223 [cytosol_9] | several | - | HLX52_03705 | -
MNXR138863_c3 | H+-e0 [extracellular space] + Thiamin-e0 [extracellular space] → MNXM1 [cytosol_3] + MNXM730135 [cytosol_3] | several | - | HLX45_01400 or HLX45_02140 or HLX45_05525 or HLX45_06820 or HLX45_07510 or HLX45_13045 or HLX45_13260 | -
MNXR104496_c3 | H+-e0 [extracellular space] + Spermidine-e0 [extracellular space] → MNXM1 [cytosol_3] + MNXM124 [cytosol_3] | several | - | HLX45_01400 or HLX45_02140 or HLX45_05525 or HLX45_06820 or HLX45_07510 or HLX45_13045 or HLX45_13260 | -
MNXR101490_c3 | H+-e0 [extracellular space] + L-Methionine-e0 [extracellular space] → MNXM1 [cytosol_3] + MNXM738804 [cytosol_3] | several | - | HLX45_01400 or HLX45_02140 or HLX45_05525 or HLX45_06820 or HLX45_07510 or HLX45_13045 or HLX45_13260 | -
MNXR178938_c3 | H+-e0 [extracellular space] + Maltose-e0 [extracellular space] → MNXM1 [cytosol_3] + MNXM1106000 [cytosol_3] | several | - | HLX45_01400 or HLX45_02140 or HLX45_05525 or HLX45_06820 or HLX45_07510 or HLX45_13045 or HLX45_13260 | -
MNXR151242_c3 | H+-e0 [extracellular space] + L-Cysteine-e0 [extracellular space] → MNXM1 [cytosol_3] + MNXM738068 [cytosol_3] | several | - | HLX45_01400 or HLX45_02140 or HLX45_05525 or HLX45_06820 or HLX45_07510 or HLX45_13045 or HLX45_13260 | -
MNXR97026_c3 | H2O [cytosol_3] + MNXM3 [cytosol_3] + MNXM738068 [cytosol_3] → L-Cysteine-e0 [extracellular space] + MNXM1 [cytosol_3] + MNXM9 [cytosol_3] + MNXM40333 [cytosol_3] | several | - | HLX45_08380 | -
MNXR151386_c9 | L-Cysteine-e0 [extracellular space] + MNXM3 [cytosol_9] + H2O [cytosol_9] → MNXM40333 [cytosol_9] + MNXM9 [cytosol_9] + MNXM1 [cytosol_9] + MNXM738068 [cytosol_9] | several | - | HLX52_13605 or HLX52_05350 | -
MNXR100755_c9 | 2 MNXM1 [cytosol_9] + MNXM1108018 [cytosol_9] + MNXM2178 [cytosol_9] → 2 H+-e0 [extracellular space] + MNXM558 [cytosol_9] | several | - | HLX52_03705 | -
MNXR102225_c3 | H+-e0 [extracellular space] + MNXM741175 [cytosol_3] → Ornithine-e0 [extracellular space] + MNXM1 [cytosol_3] | several | - | HLX45_04700 | -
MNXR102224_c9 | H+-e0 [extracellular space] + Ornithine-e0 [extracellular space] → MNXM1 [cytosol_9] + MNXM741175 [cytosol_9] | several | - | HLX52_07305 | -
MNXR101508_c9 | Mg-e0 [extracellular space] + 2 MNXM1 [cytosol_9] → 2 H+-e0 [extracellular space] + MNXM653 [cytosol_9] | several | - | - | -
MNXR151629_c3 | H+-e0 [extracellular space] + MNXM735208 [extracellular space] → MNXM1 [cytosol_3] + MNXM735208 [cytosol_3] | several | - | HLX45_00700 | -
MNXR101278_c3 | H+-e0 [extracellular space] + MNXM731835 [cytosol_3] → L-Lactate-e0 [extracellular space] + MNXM1 [cytosol_3] | several | - | HLX45_10975 | -
MNXR101277_c9 | H+-e0 [extracellular space] + L-Lactate-e0 [extracellular space] → MNXM1 [cytosol_9] + MNXM731835 [cytosol_9] | several | - | HLX52_05225 | -
MNXR142367_c9 | MNXM1 [cytosol_9] + 2 MNXM731953 [cytosol_9] + MNXM89812 [cytosol_9] → 3 H+-e0 [extracellular space] + 2 MNXM731962 [cytosol_9] + MNXM12236 [cytosol_9] | several | - | HLX52_02630 | -
MNXR142367_c9_r | 3 H+-e0 [extracellular space] + 2 MNXM731962 [cytosol_9] + MNXM12236 [cytosol_9] → MNXM1 [cytosol_9] + 2 MNXM731953 [cytosol_9] + MNXM89812 [cytosol_9] | several | - | - | -
MNXR137699_c9 | MNXM1 [cytosol_9] + MNXM10 [cytosol_9] + 2 MNXM27 [cytosol_9] + MNXM232 [cytosol_9] → 2 Na+-e0 [extracellular space] + MNXM8 [cytosol_9] + MNXM191 [cytosol_9] | several | - | HLX52_09545 | -
MNXR145095_c3 | Na+-e0 [extracellular space] + MNXM222 [extracellular space] → MNXM222 [cytosol_3] + MNXM27 [cytosol_3] | several | - | HLX45_09030 | -
MNXR145095_c3_r | MNXM222 [cytosol_3] + MNXM27 [cytosol_3] → Na+-e0 [extracellular space] + MNXM222 [extracellular space] | several | - | - | -
MNXR100334_c4 | H+-e0 [extracellular space] + MNXM222 [extracellular space] → MNXM1 [cytosol_4] + MNXM222 [cytosol_4] | several | - | HLX46_RS02480 or HLX46_RS02490 or HLX46_RS10590 | -
MNXR101508_e4 | Mg-e0 [extracellular space] + 2 MNXM1 [cytosol_4] → 2 H+-e0 [extracellular space] + MNXM653 [cytosol_4] | several | - | HLX46_RS02280 or HLX46_RS14430 | -
MNXR99622_c3 | H+-e0 [extracellular space] + MNXM39 [cytosol_3] → MNXM39 [extracellular space] + MNXM1 [cytosol_3] | several | - | HLX45_01320 or HLX45_07520 | -
MNXR99621_c7 | H+-e0 [extracellular space] + MNXM39 [extracellular space] → MNXM1 [cytosol_7] + MNXM39 [cytosol_7] | several | - | HLX49_RS00905 or HLX49_RS04115 or HLX49_RS11040 or HLX49_RS14570 | -
MNXR104032_e7 | MNXM270 [extracellular space] + MNXM1 [cytosol_7] + MNXM9 [cytosol_7] + MNXM40333 [cytosol_7] → H2O [cytosol_7] + MNXM3 [cytosol_7] + MNXM270 [cytosol_7] | several | - | HLX49_RS04330 | -
MNXR102870_c7 | Phosphate-e0 [extracellular space] + H2O [cytosol_7] + MNXM3 [cytosol_7] → MNXM1 [cytosol_7] + 2 MNXM9 [cytosol_7] + MNXM40333 [cytosol_7] | several | - | HLX49_RS03320 or HLX49_RS06270 | -
MNXR141845_c7 | Nitrite-e0 [extracellular space] + 2 MNXM1 [cytosol_7] + MNXM731962 [cytosol_7] → NO-e0 [extracellular space] + H2O-e0 [extracellular space] + MNXM731953 [cytosol_7] | several | - | HLX49_RS06020 or HLX49_RS06915 or HLX49_RS10355 or HLX49_RS12070 or HLX49_RS00895 | -
MNXR100951_c7 | K+-e0 [extracellular space] + MNXM1 [cytosol_7] → H+-e0 [extracellular space] + MNXM95 [cytosol_7] | several | - | HLX49_RS00115 or HLX49_RS00905 or HLX49_RS11100 or HLX49_RS15215 | -
MNXR101994_c3 | H+-e0 [extracellular space] + MNXM732398 [cytosol_3] → MNXM732398 [extracellular space] + MNXM1 [cytosol_3] | several | - | HLX45_06090 | -
MNXR101991_c7 | MNXM732398 [extracellular space] + H2O [cytosol_7] + MNXM3 [cytosol_7] → MNXM1 [cytosol_7] + MNXM9 [cytosol_7] + MNXM40333 [cytosol_7] + MNXM732398 [cytosol_7] | several | - | HLX49_RS02375 or HLX49_RS11220 | -
MNXR101681_c7 | Mn2+-e0 [extracellular space] + 2 MNXM1 [cytosol_7] → 2 H+-e0 [extracellular space] + MNXM2255 [cytosol_7] | several | - | HLX49_RS00050 or HLX49_RS12505 | -
MNXR136624_c3 | H+-e0 [extracellular space] + MNXM216 [extracellular space] → MNXM1 [cytosol_3] + MNXM216 [cytosol_3] | several | - | - | -
MNXR104731_c3 | H+-e0 [extracellular space] + MNXM282 [extracellular space] → MNXM1 [cytosol_3] + MNXM282 [cytosol_3] | several | - | - | -
MNXR100825_c3 | H+-e0 [extracellular space] + MNXM728337 [cytosol_3] → L-Isoleucine-e0 [extracellular space] + MNXM1 [cytosol_3] | several | - | HLX45_11295 | -
MNXR100823_c7 | Na+-e0 [extracellular space] + L-Isoleucine-e0 [extracellular space] → MNXM728337 [cytosol_7] + MNXM27 [cytosol_7] | several | - | HLX49_RS00115 or HLX49_RS00905 or HLX49_RS11100 or HLX49_RS15215 | -
MNXR101802_c7 | H2O [cytosol_7] + MNXM3 [cytosol_7] + MNXM27 [cytosol_7] → Na+-e0 [extracellular space] + MNXM1 [cytosol_7] + MNXM9 [cytosol_7] + MNXM40333 [cytosol_7] | several | - | HLX49_RS00485 | -
MNXR96796_c7 | 2 Cl--e0 [extracellular space] + MNXM1 [cytosol_7] → H+-e0 [extracellular space] + 2 MNXM735978 [cytosol_7] | several | - | HLX49_RS02535 | -
MNXR105005_c3 | H+-e0 [extracellular space] + MNXM76 [cytosol_3] → MNXM76 [extracellular space] + MNXM1 [cytosol_3] | several | - | HLX45_00225 | -
MNXR105003_c9 | H+-e0 [extracellular space] + MNXM76 [extracellular space] → MNXM1 [cytosol_9] + MNXM76 [cytosol_9] | several | - | HLX52_13605 or HLX52_14095 | -
MNXR142948_c9 | MNXM1 [cytosol_9] + MNXM738432 [cytosol_9] → H+-e0 [extracellular space] + Deoxycholate-e0 [extracellular space] | several | - | - | -
rxn90101_c3 | H+-e0 [extracellular space] + MNXM83070 [extracellular space] → MNXM1 [cytosol_3] + MNXM83070 [cytosol_3] | several | - | - | -
MNXR95090_c3 | H+-e0 [extracellular space] + 5-Methylthio-D-ribose-e0 [extracellular space] → MNXM1 [cytosol_3] + MNXM729972 [cytosol_3] | several | - | - | -
MNXR153252_c3 | H+-e0 [extracellular space] + MNXM726638 [cytosol_3] → CO-e0 [extracellular space] + MNXM1 [cytosol_3] | several | - | - | -
MNXR153252_c9_r | CO-e0 [extracellular space] + MNXM1 [cytosol_9] → H+-e0 [extracellular space] + MNXM726638 [cytosol_9] | several | - | - | -
MNXR100951_c3_r | H+-e0 [extracellular space] + MNXM95 [cytosol_3] → K+-e0 [extracellular space] + MNXM1 [cytosol_3] | several | - | HLX45_11600 | -
MNXR100657_c3 | K+-e0 [extracellular space] + H2O [cytosol_3] + MNXM3 [cytosol_3] → MNXM1 [cytosol_3] + MNXM9 [cytosol_3] + MNXM40333 [cytosol_3] + MNXM95 [cytosol_3] | several | - | - | -
MNXR101907_c3 | Na+-e0 [extracellular space] + MNXM95 [cytosol_3] → K+-e0 [extracellular space] + MNXM27 [cytosol_3] | several | - | HLX45_12355 | -
MNXR100351_c3_r | MNXM29 [cytosol_3] + MNXM27 [cytosol_3] → Na+-e0 [extracellular space] + Glycine-e0 [extracellular space] | several | - | HLX45_08945 | -
MNXR100351_c3 | Na+-e0 [extracellular space] + Glycine-e0 [extracellular space] → MNXM29 [cytosol_3] + MNXM27 [cytosol_3] | several | - | HLX45_05275 | -
MNXR103054_c3_r | MNXM734864 [cytosol_3] + MNXM27 [cytosol_3] → Na+-e0 [extracellular space] + MNXM734864 [extracellular space] | several | - | HLX45_01400 or HLX45_02140 or HLX45_05525 or HLX45_06820 or HLX45_07510 or HLX45_13045 or HLX45_13260 | -

Subsystem: Transport